Starch and sucrose metabolism in Coprobacter secundus subsp. similis
Subsystem of 2751153.3 (emmamglass/ProbioticsAndWomensHealth), a genome-scale metabolic model of Coprobacter secundus subsp. similis. It holds 13 reactions and 36 genes.
The model file names no subsystems; reactions are grouped by the subsystem or pathway that their identifiers have in BiGG, VMH, KEGG or MetaCyc, so a group may be only a fragment of its pathway.
Identifiers like fnk:E1750_16920 are KEGG genes, often of other species, which seem to stand in for this genome's matching genes.

1. D-Glucoside glucohydrolase (rxn06403_c), EC 3.2.1.21
   D-Glucoside + H2O <-> ROH + D-Glucose  (cytosol)
   Genes: fnk:E1750_16920 or bfs:BF9343_2818 or ash:AL1_15910 or pary:A4V02_09075 or bvu:BVU_0741 or bun:Bun01g_05040 or dys:G7050_14995 or salh:HMF8227_00894 or dys:G7050_12140 or ald:GFH31_04140 or bcac:CGC64_17370 or lxl:KDY119_00668 or bis:DXK01_002960

2. Alpha,Alpha-Trehalase (Vacuolar) (rxn30442_c), EC 3.2.1.28
   H2O + TRHL <-> 2 D-Glucose  (cytosol)
   Genes: bcae:A4V03_14200 or ald:GFH31_09080 or zga:ZOBELLIA_239

3. Cellobiose Glucohydrolase (rxn33580_c), EC 3.2.1.21
   CELB + H2O <-> 2 beta-D-Glucose  (cytosol)
   Genes: fnk:E1750_16920 or bfs:BF9343_2818 or ash:AL1_15910 or pary:A4V02_09075 or bvu:BVU_0741 or bun:Bun01g_05040 or dys:G7050_14995 or salh:HMF8227_00894 or dys:G7050_12140 or ald:GFH31_04140 or bcac:CGC64_17370 or lxl:KDY119_00668 or bis:DXK01_002960

4. Cellobiose:Phosphate Alpha-D-Glucosyltransferase (rxn15098_c), EC 2.4.1.20
   Glucose-1-phosphate + beta-D-Glucose -> beta-Cellobiose + Phosphate  (cytosol)
   Genes: ppn:Palpr_1813

5. Beta-Fructofuranosidase (rxn30018_c), EC 3.2.1.26
   6-Phosphosucrose + H2O <-> D-glucose-6-phosphate + D-Fructose  (cytosol)
   Genes: kpj:N559_3834 or pdu:PDUR_06675

6. R06088 (rxn28256_c), EC 3.2.1.20, 3.2.1.26, 3.2.1.48
   H2O + Sucrose <-> FRUCTOSE + ALPHA-D-GLUCOSE  (cytosol)
   Genes: kpj:N559_3834 or bcel:BcellWH2_02703 or pmuc:ING2E5A_0324 or ruf:TH63_00410 or dys:G7050_02475 or pdu:PDUR_06675

7. maltose glucohydrolase (rxn32595_c), EC 3.2.1.20
   Maltose + H2O <-> 2 ALPHA-D-GLUCOSE  (cytosol)
   Genes: bcel:BcellWH2_02703 or pmuc:ING2E5A_0324 or ruf:TH63_00410 or dys:G7050_02475

8. Hexokinase (rxn38344_c), EC 2.7.1.1, 2.7.1.4
   ATP + FRUCTOSE <-> ADP + H+ + 6-O-phosphonato-beta-D-fructofuranose  (cytosol)
   Genes: bdh:GV66_08625 or bme:BMEI1779 or bvs:BARVI_07110

9. Udpglucose:D-Glucose-6-Phosphate 1-Alpha-D-Glucosyltransferase, Nucleus (rxn35505_c), EC 2.4.1.15
   6-O-phosphonato-alpha-D-glucopyranose + UDP-glucose <-> Trehalose 6-phosphate + UDP  (cytosol)
   Genes: bun:Bun01g_27650

10. R06228 (rxn38812_c), EC 3.1.3.12
   H2O + Trehalose 6-phosphate <-> TRHL + Phosphate  (cytosol)
   Genes: bun:Bun01g_27650 or msao:MYCSP_02465

11. beta-D-Glucose 1-phosphate 1,6-phosphomutase (rxn01967_c), EC 5.4.2.6
   beta-D-Glucose 1-phosphate <-> beta-D-Glucose 6-phosphate  (cytosol)
   Genes: bdo:EL88_07010 or dys:G7050_16085

12. 1,4-alpha-D-Glucan:orthophosphate alpha-D-glucosyltransferase (rxn31426_c), EC 2.4.1.1
   Amylose + Glucose-1-phosphate <-> Starch + Phosphate  (cytosol)
   Genes: pary:A4V02_02195 or bvs:BARVI_01900 or osp:Odosp_0296 or theu:HPC62_18380 or parc:CI960_07305

13. UDP glucuronic epimerase (rxn38824_c), EC 5.1.3.6
   UDPglucuronate <-> UDPgalacturonate  (cytosol)
   Genes: deo:CAY53_10930

Genes: fnk:E1750_16920, bfs:BF9343_2818, ash:AL1_15910, pary:A4V02_09075, bvu:BVU_0741, bun:Bun01g_05040, dys:G7050_14995, salh:HMF8227_00894, dys:G7050_12140, ald:GFH31_04140, bcac:CGC64_17370, lxl:KDY119_00668, bis:DXK01_002960, kpj:N559_3834, pdu:PDUR_06675, bcel:BcellWH2_02703, pmuc:ING2E5A_0324, ruf:TH63_00410, dys:G7050_02475, bun:Bun01g_27650, msao:MYCSP_02465, bdo:EL88_07010, dys:G7050_16085, pary:A4V02_02195, bvs:BARVI_01900, osp:Odosp_0296, theu:HPC62_18380, parc:CI960_07305, bcae:A4V03_14200, ald:GFH31_09080, zga:ZOBELLIA_239, deo:CAY53_10930, bdh:GV66_08625, bme:BMEI1779, bvs:BARVI_07110, ppn:Palpr_1813